# Sulfur cycle - Streptomyces violaceus
KEGG pathway sjn01320
Organism: Streptomyces violaceus (Prokaryotes > Bacteria > Actinomycetota > Streptomyces)
Derived from the reference map by orthology, which does not show that the pathway is active here.
Class: Pathway map

## Assimilatory sulfate reduction, sulfate => H2S (module M00176, complete in this genome)
1. Sulfate => Adenylyl sulfate. ATP + Sulfate <=> Diphosphate + Adenylyl sulfate (R00529, EC 2.7.7.4). Catalysed by sulfate adenylyltransferase subunit 1: RI060_05615, RI060_08750; sulfate adenylyltransferase subunit 2: cysD (RI060_05620), cysD (RI060_08745).
2. Adenylyl sulfate => 3'-Phosphoadenylyl sulfate. ATP + Adenylyl sulfate <=> ADP + 3'-Phosphoadenylyl sulfate (R00509, EC 2.7.1.25). Catalysed by adenylylsulfate kinase: cysC (RI060_05625), cysC (RI060_08740).
3. 3'-Phosphoadenylyl sulfate => Sulfite. Thioredoxin + 3'-Phosphoadenylyl sulfate <=> Thioredoxin disulfide + Sulfite + Adenosine 3',5'-bisphosphate (R02021, EC 1.8.4.8). Catalysed by phosphoadenosine phosphosulfate reductase: RI060_08735.
4. Sulfite => Hydrogen sulfide. Hydrogen sulfide + 3 NADP+ + 3 H2O <=> Sulfite + 3 NADPH + 3 H+ (R00858, EC 1.8.1.2). Catalysed by sulfite reductase (NADPH) flavoprotein alpha-component: RI060_09930. Alternatively: Hydrogen sulfide + 6 Oxidized ferredoxin + 3 H2O <=> Sulfite + 6 Reduced ferredoxin + 6 H+ (R00859, EC 1.8.7.1). Catalysed by sulfite reductase (ferredoxin): RI060_08725.

## Further reactions
Hydrogen sulfide => L-Cysteine. O-Acetyl-L-serine + Hydrogen sulfide <=> L-Cysteine + Acetate (R00897, EC 2.5.1.47). Catalysed by cysteine synthase: RI060_38800.

## Other genes on the map
RI060_15775: DoxX family protein [K16937; EC 1.8.5.2]
RI060_24110: DoxX family protein [K16937; EC 1.8.5.2]

## Modules complete in this genome
Assimilatory sulfate reduction, sulfate => H2S (M00176)
